One subsystem of AGORA2 Escherichia coli KTE206, a genome-scale metabolic model of Escherichia coli KTE206, version 2.01: 8 reactions and 11 genes.

- 2-Dehydro-3-deoxy-L-pentonate => 2,5-Dioxopentanoate + H2O in the cytosol. 2-Dehydro-3-deoxy-L-arabinonate hydro-lyase (EC 4.2.1.43), encoded by A15M_RS11725 or WP_000048189.1.
- L-ascorbate-6-phosphate + H2O => 3-keto-L-gulonate-6-phosphate + H+ in the cytosol. L-ascorbate 6-phosphate lactonase (EC 3.1.1.-), encoded by A15M_RS01025.
- D-Galactarate => 5-Dehydro-4-deoxy-D-glucarate + H2O in the cytosol. galactarate dehydratase (EC 4.2.1.42), encoded by A15M_RS06490 or (A15M_RS03220 or WP_001226619.1).
- 5-Dehydro-4-deoxy-D-glucarate => 2-Hydroxy-3-oxopropanoate + Pyruvate in the cytosol. 5-dehydro-4-deoxyglucarate aldolase (EC 4.1.2.20), encoded by A15M_RS06500.
- 2-Hydroxy-3-oxopropanoate + Pyruvate <=> 2-Dehydro-3-deoxy-D-glucarate in the cytosol. 2-dehydro-3-deoxyglucarate aldolase (EC 4.1.2.20), encoded by A15M_RS06500.
- D-glucarate(2-) => 5-Dehydro-4-deoxy-D-glucarate + H2O in the cytosol. glucarate dehydratase (EC 4.2.1.40), encoded by WP_000098258.1 or WP_000211785.1 or A15M_RS08430.
- D-glucarate(2-) => 2-Dehydro-3-deoxy-D-glucarate + H2O in the cytosol. D-glucarate hydro-lyase (EC 4.2.1.40), encoded by A15M_RS08430 or WP_000098258.1 or WP_000211785.1.
- L-gulono-1,4-lactone + H2O <=> L-gulonate + H+ in the cytosol. L-Gulono-1,4-lactone lactonohydrolase, encoded by WP_000635527.1.

Genes: A15M_RS11725, WP_000048189.1, A15M_RS06500, A15M_RS01025, A15M_RS06490, A15M_RS03220, WP_001226619.1, WP_000098258.1, WP_000211785.1, A15M_RS08430, WP_000635527.1

Subsystem: Ascorbate and aldarate metabolism